One subsystem of SRR9222249.asm1 (Gibbons-Lab/2021_microbiome_course_data), a genome-scale metabolic model of an organism or community that the file does not name: 3 reactions and 5 genes.
The model file names no subsystems; reactions are grouped by the subsystem or pathway that their identifiers have in BiGG, VMH, KEGG or MetaCyc, so a group may be only a fragment of its pathway.

1. Menaquinol oxidase  71 protons
   2 H+ [cytosol] + Menaquinol 7 [cytosol] + 0.5 O2 [cytosol] -> H2O [cytosol] + 2 H+ [extracellular space] + Menaquinone 7 [cytosol]
   Genes: k141_17_16 or (k141_17_16 and k141_29_1 and k141_61_271)

2. FMN reductase  NADPH dependent
   FMN C17H19N4O9P + H+ + NADPH -> Flavin mononucleotide reduced C17H21N4O9P + NADP+  (cytosol)
   Genes: k141_21_14

3. Nitrate reductase
   2 H+ [cytosol] + Menaquinol 7 [cytosol] + Nitrate [cytosol] -> H2O [cytosol] + 2 H+ [extracellular space] + Menaquinone 7 [cytosol] + Nitrite [cytosol]
   Genes: k141_63_221

Genes: k141_17_16, k141_29_1, k141_61_271, k141_21_14, k141_63_221

Subsystem: Membrane bioenergetics